One subsystem of Path2Models BMID000000141510, a genome-scale metabolic model of Yersinia pestis (strain Pestoides F): 17 reactions and 16 genes.
The model assigns no subsystems; reactions are grouped by the KEGG pathway of their KEGG reaction, so a group may be only a fragment of its pathway. Arrows are two-way because the pipeline did not curate directions.

1. D-glucose-6-phosphate:NADP+ 1-oxidoreductase, EC 1.1.1.49
   H(+) + 6-O-phosphono-D-glucono-1,5-lactone + NADPH <=> NADP(+) + beta-D-glucose 6-phosphate(2-)  (intracellular)
   Genes: YPDSF_1056
   KEGG R00835, R02736

2. 6-phospho-D-gluconate:NADP+ 2-oxidoreductase (decarboxylating), EC 1.1.1.-, 1.1.1.44
   CO(2) + D-ribulose 5-phosphate(2-) + NADPH <=> 6-phosphonatooxy-D-gluconate + NADP(+)  (intracellular)
   Genes: YPDSF_1435
   KEGG R01528

3. Isocitrate:NADP+ oxidoreductase (decarboxylating), EC 1.1.1.42
   CO(2) + 2-oxoglutarate + NADPH <=> NADP(+) + isocitrate(3-)  (intracellular)
   Genes: YPDSF_1807
   KEGG R00267

4. glutathione:NADP+ oxidoreductase, EC 1.6.4.2, 1.8.1.7
   H(+) + glutathione disulfide(2-) + NADPH <=> NADP(+) + 2 glutathione  (intracellular)
   Genes: YPDSF_3342
   KEGG R00115

5. glutathione:hydrogen-peroxide oxidoreductase, EC 1.11.1.9
   hydrogen peroxide + 2 glutathione <=> glutathione disulfide(2-) + 2 H2O  (intracellular)
   Genes: YPDSF_0726
   KEGG R00274

6. gamma-L-glutamyl-L-cysteine:glycine ligase (ADP-forming), EC 6.3.2.3
   H(+) + glutathione + ADP + phosphate <=> glycine + ATP + L-gamma-glutamyl-L-cysteinate(1-)  (intracellular)
   Genes: YPDSF_0580
   KEGG R00497

7. L-glutamate:L-cysteine gamma-ligase (ADP-forming), EC 6.3.2.2
   H(+) + L-gamma-glutamyl-L-cysteinate(1-) + ADP + phosphate <=> ATP + L-cysteine zwitterion + L-glutamate  (intracellular)
   Genes: YPDSF_3060
   KEGG R00894

8. L-cysteinylglycine dipeptidase, EC 3.4.11.1, 3.4.11.2, 3.4.11.23, 3.4.13.-, 3.4.13.18, 3.4.13.3
   H2O + L-cysteinylglycine <=> glycine + L-cysteine zwitterion  (intracellular)
   Genes: YPDSF_2281 or YPDSF_3251 or YPDSF_2234 or YPDSF_2857
   KEGG R00899

9. R04951, EC 3.4.11.1, 3.4.11.2, 3.4.11.23, 3.4.13.-
   H2O + R-S-Cysteinylglycine <=> S-alkyl-L-cysteine + glycine  (intracellular)
   Genes: YPDSF_2281 or YPDSF_3251 or YPDSF_2234 or YPDSF_2857
   KEGG R04951

10. (5-Glutamyl)-peptide:amino-acid 5-glutamyltransferase, EC 2.3.2.2
   H2O + R-S-Glutathione <=> H(+) + R-S-Cysteinylglycine + L-glutamate  (intracellular)
   Genes: YPDSF_2831
   KEGG R03916

11. glutathione gamma-glutamylaminopeptidase, EC 2.3.2.2, 3.4.11.4, 3.4.19.13
   H2O + glutathione <=> L-cysteinylglycine + L-glutamate  (intracellular)
   Genes: YPDSF_2831
   KEGG R00494

12. glutathione:L-amino-acid 5-glutamyltransferase, EC 2.3.2.2
   H(+) + an L-amino acid + glutathione <=> 5-L-glutamyl amino acid + L-cysteinylglycine  (intracellular)
   Genes: YPDSF_2831
   KEGG R01262

13. RX:glutathione R-transferase, EC 2.5.1.18
   hexyl group + R-S-Glutathione <=> glutathione + RX  (intracellular)
   Genes: YPDSF_0779 or YPDSF_2382
   KEGG R03522

14. L-ornithine carboxy-lyase (putrescine-forming), EC 4.1.1.17
   H(+) + L-ornithinium(1+) <=> putrescine + CO(2)  (intracellular)
   Genes: YPDSF_0554
   KEGG R00670

15. S-adenosylmethioninamine:putrescine 3-aminopropyltransferase, EC 2.5.1.16
   H(+) + spermidine(3+) + 5'-S-methyl-5'-thioadenosine <=> putrescine + S-adenosylmethioninaminium  (intracellular)
   Genes: YPDSF_2944
   KEGG R01920

16. S-adenosylmethioninamine:spermidine 3-aminopropyltransferase, EC 2.5.1.16, 2.5.1.22
   H(+) + 5'-S-methyl-5'-thioadenosine + spermine(4+) <=> spermidine(3+) + S-adenosylmethioninaminium  (intracellular)
   Genes: YPDSF_2944
   KEGG R02869

17. S-adenosylmethioninamine:cadaverine 3-aminopropyltransferase, EC 2.5.1.16
   H(+) + 5'-S-methyl-5'-thioadenosine + aminopropylcadaverine <=> S-adenosylmethioninaminium + cadaverine  (intracellular)
   Genes: YPDSF_2944
   KEGG R08359

Genes: YPDSF_1435, YPDSF_1056, YPDSF_2944, YPDSF_0554, YPDSF_2281, YPDSF_3251, YPDSF_2234, YPDSF_2857, YPDSF_2831, YPDSF_0726, YPDSF_1807, YPDSF_0580, YPDSF_3060, YPDSF_0779, YPDSF_2382, YPDSF_3342

Subsystem: Glutathione metabolism